Pathway: Metabolic pathways - Rickettsia typhi TH1527 (part 1 of 3)
KEGG pathway rtt01100
Organism: Rickettsia typhi TH1527 (Prokaryotes > Bacteria > Alphaproteobacteria > Rickettsia)
Projected from a reference pathway through KEGG orthologs, so not all of it need apply to this organism.
Class: Pathway map

## Fatty acid biosynthesis, elongation (module M00083, complete in this genome)
1) Acetyl-[acyl-carrier protein] + Malonyl-[acyl-carrier protein] <=> Acetoacetyl-[acp]. Acetyl-[acyl-carrier protein] + Malonyl-[acyl-carrier protein] <=> Acetoacetyl-[acp] + CO2 + Acyl-carrier protein (R04355, EC 2.3.1.179). Catalysed by 3-oxoacyl-[acyl-carrier-protein] synthase II: RTTH1527_03610.
2) Acetoacetyl-[acp] <=> (3R)-3-Hydroxybutanoyl-[acyl-carrier protein]. (3R)-3-Hydroxybutanoyl-[acyl-carrier protein] + NADP+ <=> Acetoacetyl-[acp] + NADPH + H+ (R04533, EC 1.1.1.100). Catalysed by 3-oxoacyl-[acyl-carrier protein] reductase: fabG (RTTH1527_03600).
3) (3R)-3-Hydroxybutanoyl-[acyl-carrier protein] <=> But-2-enoyl-[acyl-carrier protein]. (3R)-3-Hydroxybutanoyl-[acyl-carrier protein] <=> But-2-enoyl-[acyl-carrier protein] + H2O (R04428, EC 4.2.1.59). Catalysed by 3-hydroxyacyl-[acyl-carrier-protein] dehydratase: fabZ (RTTH1527_00035).
4) But-2-enoyl-[acyl-carrier protein] <=> Butyryl-[acp]. Butyryl-[acp] + NAD+ <=> But-2-enoyl-[acyl-carrier protein] + NADH + H+ (R04429, EC 1.3.1.9). Catalysed by enoyl-[acyl-carrier protein] reductase I: RTTH1527_01725. Alternatively: Butyryl-[acp] + NADP+ <=> But-2-enoyl-[acyl-carrier protein] + NADPH + H+ (R04430, EC 1.3.1.10). Catalysed by enoyl-[acyl-carrier protein] reductase I: RTTH1527_01725.
5) Butyryl-[acp] + Malonyl-[acyl-carrier protein] <=> 3-Oxohexanoyl-[acp]. Butyryl-[acp] + Malonyl-[acyl-carrier protein] <=> 3-Oxohexanoyl-[acp] + CO2 + Acyl-carrier protein (R04952, EC 2.3.1.179). Catalysed by 3-oxoacyl-[acyl-carrier-protein] synthase II: RTTH1527_03610.
6) 3-Oxohexanoyl-[acp] <=> (3R)-3-Hydroxyhexanoyl-[acyl-carrier protein]. (3R)-3-Hydroxyhexanoyl-[acyl-carrier protein] + NADP+ <=> 3-Oxohexanoyl-[acp] + NADPH + H+ (R04953, EC 1.1.1.100). Catalysed by 3-oxoacyl-[acyl-carrier protein] reductase: fabG.
7) (3R)-3-Hydroxyhexanoyl-[acyl-carrier protein] <=> trans-Hex-2-enoyl-[acp]. (3R)-3-Hydroxyhexanoyl-[acyl-carrier protein] <=> trans-Hex-2-enoyl-[acp] + H2O (R04954, EC 4.2.1.59). Catalysed by 3-hydroxyacyl-[acyl-carrier-protein] dehydratase: fabZ.
8) trans-Hex-2-enoyl-[acp] <=> Hexanoyl-[acp]. Hexanoyl-[acp] + NAD+ <=> trans-Hex-2-enoyl-[acp] + NADH + H+ (R04955, EC 1.3.1.9). Catalysed by enoyl-[acyl-carrier protein] reductase I: RTTH1527_01725. Alternatively: Hexanoyl-[acp] + NADP+ <=> trans-Hex-2-enoyl-[acp] + NADPH + H+ (R04956, EC 1.3.1.10). Catalysed by enoyl-[acyl-carrier protein] reductase I: RTTH1527_01725.
9) Hexanoyl-[acp] + Malonyl-[acyl-carrier protein] <=> 3-Oxooctanoyl-[acp]. Hexanoyl-[acp] + Malonyl-[acyl-carrier protein] <=> 3-Oxooctanoyl-[acp] + CO2 + Acyl-carrier protein (R04957, EC 2.3.1.179). Catalysed by 3-oxoacyl-[acyl-carrier-protein] synthase II: RTTH1527_03610.
10) 3-Oxooctanoyl-[acp] <=> (3R)-3-Hydroxyoctanoyl-[acyl-carrier protein]. (3R)-3-Hydroxyoctanoyl-[acyl-carrier protein] + NADP+ <=> 3-Oxooctanoyl-[acp] + NADPH + H+ (R04536, EC 1.1.1.100). Catalysed by 3-oxoacyl-[acyl-carrier protein] reductase: fabG.
11) (3R)-3-Hydroxyoctanoyl-[acyl-carrier protein] <=> trans-Oct-2-enoyl-[acp]. (3R)-3-Hydroxyoctanoyl-[acyl-carrier protein] <=> trans-Oct-2-enoyl-[acp] + H2O (R04537, EC 4.2.1.59). Catalysed by 3-hydroxyacyl-[acyl-carrier-protein] dehydratase: fabZ.
12) trans-Oct-2-enoyl-[acp] <=> Octanoyl-[acp]. Octanoyl-[acp] + NAD+ <=> trans-Oct-2-enoyl-[acp] + NADH + H+ (R04958, EC 1.3.1.9). Catalysed by enoyl-[acyl-carrier protein] reductase I: RTTH1527_01725. Alternatively: Octanoyl-[acp] + NADP+ <=> trans-Oct-2-enoyl-[acp] + NADPH + H+ (R04959, EC 1.3.1.10). Catalysed by enoyl-[acyl-carrier protein] reductase I: RTTH1527_01725.
13) Octanoyl-[acp] + Malonyl-[acyl-carrier protein] <=> 3-Oxodecanoyl-[acp]. Octanoyl-[acp] + Malonyl-[acyl-carrier protein] <=> 3-Oxodecanoyl-[acp] + CO2 + Acyl-carrier protein (R04960, EC 2.3.1.179). Catalysed by 3-oxoacyl-[acyl-carrier-protein] synthase II: RTTH1527_03610.
14) 3-Oxodecanoyl-[acp] <=> (3R)-3-Hydroxydecanoyl-[acyl-carrier protein]. (3R)-3-Hydroxydecanoyl-[acyl-carrier protein] + NADP+ <=> 3-Oxodecanoyl-[acp] + NADPH (R04534, EC 1.1.1.100). Catalysed by 3-oxoacyl-[acyl-carrier protein] reductase: fabG.
15) (3R)-3-Hydroxydecanoyl-[acyl-carrier protein] <=> trans-Dec-2-enoyl-[acp]. (3R)-3-Hydroxydecanoyl-[acyl-carrier protein] <=> trans-Dec-2-enoyl-[acp] + H2O (R04535, EC 4.2.1.59). Catalysed by 3-hydroxyacyl-[acyl-carrier-protein] dehydratase: fabZ.
16) trans-Dec-2-enoyl-[acp] <=> Decanoyl-[acp]. Decanoyl-[acp] + NAD+ <=> trans-Dec-2-enoyl-[acp] + NADH + H+ (R04961, EC 1.3.1.9). Catalysed by enoyl-[acyl-carrier protein] reductase I: RTTH1527_01725. Alternatively: Decanoyl-[acp] + NADP+ <=> trans-Dec-2-enoyl-[acp] + NADPH + H+ (R04962, EC 1.3.1.10). Catalysed by enoyl-[acyl-carrier protein] reductase I: RTTH1527_01725.
17) Decanoyl-[acp] + Malonyl-[acyl-carrier protein] <=> 3-Oxododecanoyl-[acp]. Decanoyl-[acp] + Malonyl-[acyl-carrier protein] <=> 3-Oxododecanoyl-[acp] + CO2 + Acyl-carrier protein (R04963, EC 2.3.1.179). Catalysed by 3-oxoacyl-[acyl-carrier-protein] synthase II: RTTH1527_03610.
18) 3-Oxododecanoyl-[acp] <=> (3R)-3-Hydroxydodecanoyl-[acyl-carrier protein]. (3R)-3-Hydroxydodecanoyl-[acyl-carrier protein] + NADP+ <=> 3-Oxododecanoyl-[acp] + NADPH + H+ (R04964, EC 1.1.1.100). Catalysed by 3-oxoacyl-[acyl-carrier protein] reductase: fabG.
19) (3R)-3-Hydroxydodecanoyl-[acyl-carrier protein] <=> trans-Dodec-2-enoyl-[acp]. (3R)-3-Hydroxydodecanoyl-[acyl-carrier protein] <=> trans-Dodec-2-enoyl-[acp] + H2O (R04965, EC 4.2.1.59). Catalysed by 3-hydroxyacyl-[acyl-carrier-protein] dehydratase: fabZ.
20) trans-Dodec-2-enoyl-[acp] <=> Dodecanoyl-[acyl-carrier protein]. Dodecanoyl-[acyl-carrier protein] + NAD+ <=> trans-Dodec-2-enoyl-[acp] + NADH + H+ (R04724, EC 1.3.1.9). Catalysed by enoyl-[acyl-carrier protein] reductase I: RTTH1527_01725. Alternatively: Dodecanoyl-[acyl-carrier protein] + NADP+ <=> trans-Dodec-2-enoyl-[acp] + NADPH + H+ (R04725, EC 1.3.1.10). Catalysed by enoyl-[acyl-carrier protein] reductase I: RTTH1527_01725.
21) Dodecanoyl-[acyl-carrier protein] + Malonyl-[acyl-carrier protein] <=> 3-Oxotetradecanoyl-[acp]. Dodecanoyl-[acyl-carrier protein] + Malonyl-[acyl-carrier protein] <=> 3-Oxotetradecanoyl-[acp] + CO2 + Acyl-carrier protein (R04726, EC 2.3.1.179). Catalysed by 3-oxoacyl-[acyl-carrier-protein] synthase II: RTTH1527_03610.
22) 3-Oxotetradecanoyl-[acp] <=> (3R)-3-Hydroxytetradecanoyl-[acyl-carrier protein]. (3R)-3-Hydroxytetradecanoyl-[acyl-carrier protein] + NADP+ <=> 3-Oxotetradecanoyl-[acp] + NADPH + H+ (R04566, EC 1.1.1.100). Catalysed by 3-oxoacyl-[acyl-carrier protein] reductase: fabG.
23) (3R)-3-Hydroxytetradecanoyl-[acyl-carrier protein] <=> trans-Tetradec-2-enoyl-[acp]. (3R)-3-Hydroxytetradecanoyl-[acyl-carrier protein] <=> trans-Tetradec-2-enoyl-[acp] + H2O (R04568, EC 4.2.1.59). Catalysed by 3-hydroxyacyl-[acyl-carrier-protein] dehydratase: fabZ.
24) trans-Tetradec-2-enoyl-[acp] <=> Tetradecanoyl-[acp]. Tetradecanoyl-[acp] + NAD+ <=> trans-Tetradec-2-enoyl-[acp] + NADH + H+ (R04966, EC 1.3.1.9). Catalysed by enoyl-[acyl-carrier protein] reductase I: RTTH1527_01725. Alternatively: Tetradecanoyl-[acp] + NADP+ <=> trans-Tetradec-2-enoyl-[acp] + NADPH + H+ (R04967, EC 1.3.1.10). Catalysed by enoyl-[acyl-carrier protein] reductase I: RTTH1527_01725.
25) Tetradecanoyl-[acp] + Malonyl-[acyl-carrier protein] <=> 3-Oxohexadecanoyl-[acp]. Tetradecanoyl-[acp] + Malonyl-[acyl-carrier protein] <=> 3-Oxohexadecanoyl-[acp] + CO2 + Acyl-carrier protein (R04968, EC 2.3.1.179). Catalysed by 3-oxoacyl-[acyl-carrier-protein] synthase II: RTTH1527_03610.
26) 3-Oxohexadecanoyl-[acp] <=> (3R)-3-Hydroxypalmitoyl-[acyl-carrier protein]. (3R)-3-Hydroxypalmitoyl-[acyl-carrier protein] + NADP+ <=> 3-Oxohexadecanoyl-[acp] + NADPH + H+ (R04543, EC 1.1.1.100). Catalysed by 3-oxoacyl-[acyl-carrier protein] reductase: fabG.
27) (3R)-3-Hydroxypalmitoyl-[acyl-carrier protein] <=> trans-Hexadec-2-enoyl-[acp]. (3R)-3-Hydroxypalmitoyl-[acyl-carrier protein] <=> trans-Hexadec-2-enoyl-[acp] + H2O (R04544, EC 4.2.1.59). Catalysed by 3-hydroxyacyl-[acyl-carrier-protein] dehydratase: fabZ.
28) trans-Hexadec-2-enoyl-[acp] <=> Hexadecanoyl-[acp]. Hexadecanoyl-[acp] + NAD+ <=> trans-Hexadec-2-enoyl-[acp] + NADH + H+ (R04969, EC 1.3.1.9). Catalysed by enoyl-[acyl-carrier protein] reductase I: RTTH1527_01725. Alternatively: Hexadecanoyl-[acp] + NADP+ <=> trans-Hexadec-2-enoyl-[acp] + NADPH + H+ (R04970, EC 1.3.1.10). Catalysed by enoyl-[acyl-carrier protein] reductase I: RTTH1527_01725.

## Citrate cycle (TCA cycle, Krebs cycle) (module M00009, complete in this genome)
1) Acetyl-CoA + Oxaloacetate <=> Citrate. Citrate + CoA <=> Acetyl-CoA + H2O + Oxaloacetate (R00351, EC 2.3.3.1). Catalysed by citrate synthase: gltA (RTTH1527_03995).
2) Citrate <=> Isocitrate. Citrate <=> cis-Aconitate + H2O (R01325, EC 4.2.1.3). Catalysed by aconitate hydratase: RTTH1527_03780. Then: Isocitrate <=> cis-Aconitate + H2O (R01900, EC 4.2.1.3). Catalysed by aconitate hydratase: RTTH1527_03780. Alternatively: Citrate <=> Isocitrate (R01324, EC 4.2.1.3). Catalysed by aconitate hydratase: RTTH1527_03780.
3) Isocitrate <=> 2-Oxoglutarate. Isocitrate + NADP+ <=> Oxalosuccinate + NADPH + H+ (R01899, EC 1.1.1.42). Catalysed by isocitrate dehydrogenase: RTTH1527_01245. Then: Oxalosuccinate <=> 2-Oxoglutarate + CO2 (R00268, EC 1.1.1.42). Catalysed by isocitrate dehydrogenase: RTTH1527_01245. Alternatively: Isocitrate + NADP+ <=> 2-Oxoglutarate + CO2 + NADPH + H+ (R00267, EC 1.1.1.42). Catalysed by isocitrate dehydrogenase: RTTH1527_01245.
4) 2-Oxoglutarate + Enzyme N6-(lipoyl)lysine => [Dihydrolipoyllysine-residue succinyltransferase] S-succinyldihydrolipoyllysine. 2-Oxoglutarate + Thiamin diphosphate <=> 3-Carboxy-1-hydroxypropyl-ThPP + CO2 (R00621, EC 1.2.4.2). Catalysed by 2-oxoglutarate dehydrogenase E1 component: sucA (RTTH1527_00830). Then: 3-Carboxy-1-hydroxypropyl-ThPP + Enzyme N6-(lipoyl)lysine <=> [Dihydrolipoyllysine-residue succinyltransferase] S-succinyldihydrolipoyllysine + Thiamin diphosphate (R03316, EC 1.2.4.2). Catalysed by 2-oxoglutarate dehydrogenase E1 component: sucA. Alternatively: 2-Oxoglutarate + Enzyme N6-(lipoyl)lysine <=> [Dihydrolipoyllysine-residue succinyltransferase] S-succinyldihydrolipoyllysine + CO2 (R01700, EC 1.2.4.2). Catalysed by 2-oxoglutarate dehydrogenase E1 component: sucA.
5) [Dihydrolipoyllysine-residue succinyltransferase] S-succinyldihydrolipoyllysine => Succinyl-CoA + Enzyme N6-(dihydrolipoyl)lysine. Succinyl-CoA + Enzyme N6-(dihydrolipoyl)lysine <=> CoA + [Dihydrolipoyllysine-residue succinyltransferase] S-succinyldihydrolipoyllysine (R02570, EC 2.3.1.61). Catalysed by 2-oxoglutarate dehydrogenase E2 component (dihydrolipoamide succinyltransferase): RTTH1527_00825.
6) Enzyme N6-(dihydrolipoyl)lysine <=> Enzyme N6-(lipoyl)lysine. Enzyme N6-(dihydrolipoyl)lysine + NAD+ <=> Enzyme N6-(lipoyl)lysine + NADH + H+ (R07618, EC 1.8.1.4). Catalysed by dihydrolipoyl dehydrogenase: RTTH1527_02195, RTTH1527_03810.
7) Succinyl-CoA <=> Succinate. ATP + Succinate + CoA <=> ADP + Orthophosphate + Succinyl-CoA (R00405, EC 6.2.1.5). Catalysed by succinyl-CoA synthetase alpha subunit: RTTH1527_02060; succinyl-CoA synthetase beta subunit: sucC (RTTH1527_02065).
8) Succinate <=> Fumarate. Quinone + Succinate <=> Hydroquinone + Fumarate (R02164, EC 1.3.5.1). Catalysed by succinate dehydrogenase flavoprotein subunit: sdhA (RTTH1527_00575); succinate dehydrogenase iron-sulfur subunit: sdhB (RTTH1527_00420); succinate dehydrogenase cytochrome b subunit: RTTH1527_00565; succinate dehydrogenase membrane anchor subunit: RTTH1527_00570.
9) Fumarate <=> (S)-Malate. (S)-Malate <=> Fumarate + H2O (R01082, EC 4.2.1.2). Catalysed by fumarate hydratase, class II: fumC (RTTH1527_03160).
10) (S)-Malate <=> Oxaloacetate. (S)-Malate + NAD+ <=> Oxaloacetate + NADH + H+ (R00342, EC 1.1.1.37). Catalysed by malate dehydrogenase: RTTH1527_01785.

## Deoxyribonucleotide biosynthesis, ADP/GDP/CDP/UDP => dATP/dGTP/dCTP/dUTP (module M00053, complete in this genome)
1) ADP <=> dADP. dADP + Thioredoxin disulfide + H2O <=> Thioredoxin + ADP (R02017, EC 1.17.4.1). Catalysed by ribonucleoside-diphosphate reductase alpha chain: RTTH1527_02435; ribonucleoside-diphosphate reductase beta chain: nrdF (RTTH1527_02430).
2) dADP <=> dATP. ATP + dADP <=> ADP + dATP (R01137, EC 2.7.4.6). Catalysed by nucleoside-diphosphate kinase: ndk (RTTH1527_00365).
3) New starting compound: GDP <=> dGDP. dGDP + Thioredoxin disulfide + H2O <=> GDP + Thioredoxin (R02019, EC 1.17.4.1). Catalysed by ribonucleoside-diphosphate reductase alpha chain: RTTH1527_02435; ribonucleoside-diphosphate reductase beta chain: nrdF.
4) dGDP <=> dGTP. ATP + dGDP <=> ADP + dGTP (R01857, EC 2.7.4.6). Catalysed by nucleoside-diphosphate kinase: ndk.
5) New starting compound: CDP <=> dCDP. dCDP + Thioredoxin disulfide + H2O <=> Thioredoxin + CDP (R02024, EC 1.17.4.1). Catalysed by ribonucleoside-diphosphate reductase alpha chain: RTTH1527_02435; ribonucleoside-diphosphate reductase beta chain: nrdF.
6) dCDP <=> dCTP. ATP + dCDP <=> ADP + dCTP (R02326, EC 2.7.4.6). Catalysed by nucleoside-diphosphate kinase: ndk.
7) New starting compound: UDP <=> dUDP. dUDP + Thioredoxin disulfide + H2O <=> Thioredoxin + UDP (R02018, EC 1.17.4.1). Catalysed by ribonucleoside-diphosphate reductase alpha chain: RTTH1527_02435; ribonucleoside-diphosphate reductase beta chain: nrdF.
8) dUDP <=> dUTP. ATP + dUDP <=> ADP + dUTP (R02331, EC 2.7.4.6). Catalysed by nucleoside-diphosphate kinase: ndk.

## PreQ1 biosynthesis, GTP => 7-Aminomethyl-7-deazaguanine (module M00988, complete in this genome)
1) GTP <=> Formamidopyrimidine nucleoside triphosphate. GTP + H2O <=> Formamidopyrimidine nucleoside triphosphate (R00428, EC 3.5.4.16). Catalysed by GTP cyclohydrolase IA: folE (RTTH1527_01810).
2) Formamidopyrimidine nucleoside triphosphate <=> 2,5-Diaminopyrimidine nucleoside triphosphate. Formamidopyrimidine nucleoside triphosphate + H2O <=> 2,5-Diaminopyrimidine nucleoside triphosphate + Formate (R05046, EC 3.5.4.16). Catalysed by GTP cyclohydrolase IA: folE.
3) 2,5-Diaminopyrimidine nucleoside triphosphate <=> 2,5-Diamino-6-(5'-triphosphoryl-3',4'-trihydroxy-2'-oxopentyl)-amino-4-oxopyrimidine (R05048, EC 3.5.4.16). Catalysed by GTP cyclohydrolase IA: folE.
4) 2,5-Diamino-6-(5'-triphosphoryl-3',4'-trihydroxy-2'-oxopentyl)-amino-4-oxopyrimidine <=> 7,8-Dihydroneopterin 3'-triphosphate. 7,8-Dihydroneopterin 3'-triphosphate + H2O <=> 2,5-Diamino-6-(5'-triphosphoryl-3',4'-trihydroxy-2'-oxopentyl)-amino-4-oxopyrimidine (R04639, EC 3.5.4.16). Catalysed by GTP cyclohydrolase IA: folE.
5) 7,8-Dihydroneopterin 3'-triphosphate <=> 6-Carboxy-5,6,7,8-tetrahydropterin. 7,8-Dihydroneopterin 3'-triphosphate + H2O <=> 6-Carboxy-5,6,7,8-tetrahydropterin + Acetaldehyde + Triphosphate (R09959, EC 4.1.2.50). Catalysed by 6-pyruvoyltetrahydropterin/6-carboxytetrahydropterin synthase: RTTH1527_00820.
6) 6-Carboxy-5,6,7,8-tetrahydropterin <=> 7-Carboxy-7-carbaguanine. 6-Carboxy-5,6,7,8-tetrahydropterin <=> 7-Carboxy-7-carbaguanine + Ammonia (R10002, EC 4.3.99.3). Catalysed by 7-carboxy-7-deazaguanine synthase: RTTH1527_02870.
7) 7-Carboxy-7-carbaguanine <=> 7-Cyano-7-carbaguanine. 2 ATP + Ammonia + 7-Carboxy-7-carbaguanine <=> 2 AMP + 2 Diphosphate + 7-Cyano-7-carbaguanine (R09978, EC 6.3.4.20). Catalysed by 7-cyano-7-deazaguanine synthase: RTTH1527_03305.
8) 7-Cyano-7-carbaguanine <=> 7-Aminomethyl-7-carbaguanine. 7-Aminomethyl-7-carbaguanine + 2 NADP+ <=> 7-Cyano-7-carbaguanine + 2 NADPH + 2 H+ (R07605, EC 1.7.1.13). Catalysed by 7-cyano-7-deazaguanine reductase: queF (RTTH1527_00280).

## Pyrimidine deoxyribonucleotide biosynthesis, UDP => dTTP (module M00938, complete in this genome)
1) UDP <=> dUDP. Reaction R02018 (RTTH1527_02435, nrdF), as in step 7 of module M00053.
2) dUDP <=> dUTP. Reaction R02331 (ndk), as in step 8 of module M00053.
3) dUTP <=> dUMP. dUTP + H2O <=> dUMP + Diphosphate (R02100, EC 3.6.1.23). Catalysed by dUTP diphosphatase: dut (RTTH1527_01890).
4) dUMP <=> dTMP. 5,10-Methylenetetrahydrofolate + dUMP + NADPH + H+ <=> Tetrahydrofolate + dTMP + NADP+ (R06613, EC 2.1.1.148). Catalysed by thymidylate synthase (FAD): thyX (RTTH1527_01420).
5) dTMP <=> dTDP. ATP + dTMP <=> ADP + dTDP (R02094, EC 2.7.4.9). Catalysed by dTMP kinase: tmk (RTTH1527_03255).
6) dTDP <=> dTTP. ATP + dTDP <=> ADP + dTTP (R02093, EC 2.7.4.6). Catalysed by nucleoside-diphosphate kinase: ndk.

## Pyrimidine ribonucleotide biosynthesis, UMP => UDP/UTP,CDP/CTP (module M00052, complete in this genome)
1) UMP <=> UDP. ATP + UMP <=> ADP + UDP (R00158, EC 2.7.4.22). Catalysed by uridylate kinase: pyrH (RTTH1527_00705).
2) UDP <=> UTP. ATP + UDP <=> ADP + UTP (R00156, EC 2.7.4.6). Catalysed by nucleoside-diphosphate kinase: ndk.
3) UTP <=> CTP. ATP + UTP + Ammonia <=> ADP + Orthophosphate + CTP (R00571, EC 6.3.4.2). Catalysed by CTP synthase: pyrG (RTTH1527_01795). Alternatively: ATP + UTP + L-Glutamine + H2O <=> ADP + Orthophosphate + CTP + L-Glutamate (R00573, EC 6.3.4.2). Catalysed by CTP synthase: pyrG.
4) CTP <=> CDP. ATP + CDP <=> ADP + CTP (R00570, EC 2.7.4.6). Catalysed by nucleoside-diphosphate kinase: ndk.

## Lipoic acid biosynthesis, plants and bacteria, octanoyl-ACP => dihydrolipoyl-E2/H (module M00881, complete in this genome)
1) Octanoyl-[acp] <=> [Lipoyl-carrier protein E2]-N6-octanoyl-L-lysine. Octanoyl-[acp] + Lipoyl-carrier protein E2 <=> [Lipoyl-carrier protein E2]-N6-octanoyl-L-lysine + Acyl-carrier protein (R12427, EC 2.3.1.181). Catalysed by lipoyl(octanoyl) transferase: RTTH1527_04155.
2) [Lipoyl-carrier protein E2]-N6-octanoyl-L-lysine <=> Enzyme N6-(dihydrolipoyl)lysine. [Lipoyl-carrier protein E2]-N6-octanoyl-L-lysine + [Fe-S] cluster scaffold protein carrying a [4Fe-4S]2+ cluster + 2 S-Adenosyl-L-methionine + 2 Reduced [2Fe-2S] ferredoxin + 8 H+ <=> Enzyme N6-(dihydrolipoyl)lysine + [Fe-S] cluster scaffold protein + 2 Hydrogen sulfide + 4 Fe2+ + 2 L-Methionine + 2 5'-Deoxyadenosine + 2 Oxidized [2Fe-2S] ferredoxin (R12423, EC 2.8.1.8). Catalysed by lipoyl synthase: RTTH1527_03495.
3) From the substrate of step 1: Octanoyl-[acp] <=> [Glycine cleavage system H]-N6-octanoyl-L-lysine. Octanoyl-[acp] + Glycine cleavage system H <=> [Glycine cleavage system H]-N6-octanoyl-L-lysine + Acyl-carrier protein (R12428, EC 2.3.1.181). Catalysed by lipoyl(octanoyl) transferase: RTTH1527_04155.
4) [Glycine cleavage system H]-N6-octanoyl-L-lysine <=> Dihydrolipoylprotein. [Glycine cleavage system H]-N6-octanoyl-L-lysine + [Fe-S] cluster scaffold protein carrying a [4Fe-4S]2+ cluster + 2 S-Adenosyl-L-methionine + 2 Reduced [2Fe-2S] ferredoxin + 8 H+ <=> Dihydrolipoylprotein + [Fe-S] cluster scaffold protein + 2 Hydrogen sulfide + 4 Fe2+ + 2 L-Methionine + 2 5'-Deoxyadenosine + 2 Oxidized [2Fe-2S] ferredoxin (R12424, EC 2.8.1.8). Catalysed by lipoyl synthase: RTTH1527_03495.

## Phosphatidylethanolamine (PE) biosynthesis, PA => PS => PE (module M00093, complete in this genome)
1) Phosphatidate <=> CDP-diacylglycerol. CTP + Phosphatidate <=> Diphosphate + CDP-diacylglycerol (R01799, EC 2.7.7.41). Catalysed by phosphatidate cytidylyltransferase: RTTH1527_02020.
2) CDP-diacylglycerol <=> Phosphatidylserine. CDP-diacylglycerol + L-Serine <=> CMP + Phosphatidylserine (R01800, EC 2.7.8.8). Catalysed by CDP-diacylglycerol---serine O-phosphatidyltransferase: RTTH1527_01135.
3) Phosphatidylserine <=> Phosphatidylethanolamine. Phosphatidylserine <=> Phosphatidylethanolamine + CO2 (R02055, EC 4.1.1.65). Catalysed by phosphatidylserine decarboxylase: RTTH1527_01130.

## Phosphate acetyltransferase-acetate kinase pathway, acetyl-CoA => acetate (module M00579, complete in this genome)
1) Acetyl-CoA <=> Acetyl phosphate. Acetyl-CoA + Orthophosphate <=> CoA + Acetyl phosphate (R00230, EC 2.3.1.8). Catalysed by phosphate acetyltransferase: RTTH1527_00125.
2) Acetyl phosphate <=> Acetate. ATP + Acetate <=> ADP + Acetyl phosphate (R00315, EC 2.7.2.1). Catalysed by acetate kinase: RTTH1527_00120.

## CAM (Crassulacean acid metabolism), light (module M00169, complete in this genome)
1) (S)-Malate <=> Pyruvate + CO2. (S)-Malate + NADP+ <=> Pyruvate + CO2 + NADPH + H+ (R00216, EC 1.1.1.40). Catalysed by malate dehydrogenase (oxaloacetate-decarboxylating)(NADP+): RTTH1527_01765.
2) Pyruvate <=> Phosphoenolpyruvate. ATP + Pyruvate + Orthophosphate <=> AMP + Phosphoenolpyruvate + Diphosphate (R00206, EC 2.7.9.1). Catalysed by pyruvate, orthophosphate dikinase: RTTH1527_02335.

## KDO2-lipid A biosynthesis, Raetz pathway, LpxL-LpxM type (module M00060, partly present)
1) UDP-N-acetyl-alpha-D-glucosamine <=> UDP-3-O-(3-hydroxytetradecanoyl)-N-acetylglucosamine. (3R)-3-Hydroxytetradecanoyl-[acyl-carrier protein] + UDP-N-acetyl-alpha-D-glucosamine <=> Acyl-carrier protein + UDP-3-O-(3-hydroxytetradecanoyl)-N-acetylglucosamine (R04567, EC 2.3.1.129). Catalysed by UDP-N-acetylglucosamine acyltransferase: RTTH1527_00030.
2) UDP-3-O-(3-hydroxytetradecanoyl)-N-acetylglucosamine <=> UDP-3-O-(3-hydroxytetradecanoyl)-D-glucosamine. UDP-3-O-(3-hydroxytetradecanoyl)-N-acetylglucosamine + H2O <=> UDP-3-O-(3-hydroxytetradecanoyl)-D-glucosamine + Acetate (R04587, EC 3.5.1.108). Catalysed by UDP-3-O-[3-hydroxymyristoyl] N-acetylglucosamine deacetylase: lpxC (RTTH1527_01195).
3) UDP-3-O-(3-hydroxytetradecanoyl)-D-glucosamine <=> UDP-2,3-bis(3-hydroxytetradecanoyl)glucosamine. UDP-3-O-(3-hydroxytetradecanoyl)-D-glucosamine + (3R)-3-Hydroxytetradecanoyl-[acyl-carrier protein] <=> UDP-2,3-bis(3-hydroxytetradecanoyl)glucosamine + Acyl-carrier protein (R04550, EC 2.3.1.191). Catalysed by UDP-3-O-[3-hydroxymyristoyl] glucosamine N-acyltransferase: lpxD (RTTH1527_00040).
4) UDP-2,3-bis(3-hydroxytetradecanoyl)glucosamine <=> Lipid X. UDP-2,3-bis(3-hydroxytetradecanoyl)glucosamine + H2O <=> UMP + Lipid X (R04549, EC 3.6.1.54). Catalysed by UDP-2,3-diacylglucosamine hydrolase: RTTH1527_03435.
5) UDP-2,3-bis(3-hydroxytetradecanoyl)glucosamine + Lipid X <=> Lipid A disaccharide. UDP-2,3-bis(3-hydroxytetradecanoyl)glucosamine + Lipid X <=> UDP + Lipid A disaccharide (R04606, EC 2.4.1.182). Catalysed by lipid-A-disaccharide synthase: lpxB (RTTH1527_01515).
6) Lipid A disaccharide <=> 2,3,2'3'-Tetrakis(3-hydroxytetradecanoyl)-D-glucosaminyl-1,6-beta-D-glucosamine 1,4'-bisphosphate. ATP + Lipid A disaccharide <=> ADP + 2,3,2'3'-Tetrakis(3-hydroxytetradecanoyl)-D-glucosaminyl-1,6-beta-D-glucosamine 1,4'-bisphosphate (R04657, EC 2.7.1.130). Catalysed by tetraacyldisaccharide 4'-kinase: lpxK (RTTH1527_03380).
7) 2,3,2'3'-Tetrakis(3-hydroxytetradecanoyl)-D-glucosaminyl-1,6-beta-D-glucosamine 1,4'-bisphosphate <=> 3-Deoxy-D-manno-octulosonyl-lipid IV(A). 2,3,2'3'-Tetrakis(3-hydroxytetradecanoyl)-D-glucosaminyl-1,6-beta-D-glucosamine 1,4'-bisphosphate + CMP-3-deoxy-D-manno-octulosonate <=> 3-Deoxy-D-manno-octulosonyl-lipid IV(A) + CMP (R04658, EC 2.4.99.12). Catalysed by 3-deoxy-D-manno-octulosonic-acid transferase: RTTH1527_00225.
8) 3-Deoxy-D-manno-octulosonyl-lipid IV(A) <=> KDO2-lipid IVA. 3-Deoxy-D-manno-octulosonyl-lipid IV(A) + CMP-3-deoxy-D-manno-octulosonate <=> KDO2-lipid IVA + CMP (R05074, EC 2.4.99.13). Catalysed by 3-deoxy-D-manno-octulosonic-acid transferase: RTTH1527_00225.
9) KDO2-lipid IVA <=> Lauroyl-KDO2-lipid IV(A). Dodecanoyl-[acyl-carrier protein] + KDO2-lipid IVA <=> Lauroyl-KDO2-lipid IV(A) + Acyl-carrier protein (R05146, EC 2.3.1.241). Catalysed by Kdo2-lipid IVA lauroyltransferase/acyltransferase: RTTH1527_03375.
10) Lauroyl-KDO2-lipid IV(A) <=> KDO2-lipid A. Reaction R05075. No gene is listed for this step.

## Lysine biosynthesis, succinyl-DAP pathway, aspartate => lysine (module M00016, partly present)
1) L-Aspartate <=> 4-Phospho-L-aspartate. ATP + L-Aspartate <=> ADP + 4-Phospho-L-aspartate (R00480, EC 2.7.2.4). Catalysed by aspartate kinase: RTTH1527_03550.
2) 4-Phospho-L-aspartate <=> L-Aspartate 4-semialdehyde. L-Aspartate 4-semialdehyde + Orthophosphate + NADP+ <=> 4-Phospho-L-aspartate + NADPH + H+ (R02291, EC 1.2.1.11). Catalysed by aspartate-semialdehyde dehydrogenase: RTTH1527_01490.
3) L-Aspartate 4-semialdehyde <=> (2S,4S)-4-Hydroxy-2,3,4,5-tetrahydrodipicolinate. L-Aspartate 4-semialdehyde + Pyruvate <=> (2S,4S)-4-Hydroxy-2,3,4,5-tetrahydrodipicolinate + H2O (R10147, EC 4.3.3.7). Catalysed by 4-hydroxy-tetrahydrodipicolinate synthase: RTTH1527_02045.
4) (2S,4S)-4-Hydroxy-2,3,4,5-tetrahydrodipicolinate <=> 2,3,4,5-Tetrahydrodipicolinate. 2,3,4,5-Tetrahydrodipicolinate + NAD+ + H2O <=> (2S,4S)-4-Hydroxy-2,3,4,5-tetrahydrodipicolinate + NADH + H+ (R04198, EC 1.17.1.8). Catalysed by 4-hydroxy-tetrahydrodipicolinate reductase: RTTH1527_00670. Alternatively: 2,3,4,5-Tetrahydrodipicolinate + NADP+ + H2O <=> (2S,4S)-4-Hydroxy-2,3,4,5-tetrahydrodipicolinate + NADPH + H+ (R04199, EC 1.17.1.8). Catalysed by 4-hydroxy-tetrahydrodipicolinate reductase: RTTH1527_00670.
5) 2,3,4,5-Tetrahydrodipicolinate <=> N-Succinyl-2-L-amino-6-oxoheptanedioate. Succinyl-CoA + 2,3,4,5-Tetrahydrodipicolinate + H2O <=> CoA + N-Succinyl-2-L-amino-6-oxoheptanedioate (R04365, EC 2.3.1.117). Catalysed by 2,3,4,5-tetrahydropyridine-2,6-dicarboxylate N-succinyltransferase: dapD (RTTH1527_00900).
6) N-Succinyl-2-L-amino-6-oxoheptanedioate <=> N-Succinyl-LL-2,6-diaminoheptanedioate. Reaction R04475. No gene is listed for this step.
7) N-Succinyl-LL-2,6-diaminoheptanedioate <=> LL-2,6-Diaminoheptanedioate. N-Succinyl-LL-2,6-diaminoheptanedioate + H2O <=> Succinate + LL-2,6-Diaminoheptanedioate (R02734, EC 3.5.1.18). Catalysed by succinyl-diaminopimelate desuccinylase: RTTH1527_04145.
